Hyphomicrobium-nitrativorans (paromita98/RECONSTRUCTION-OF-GENOME-SCALE-METABOLIC-MODEL): D-sorbitol biosynthesis I
Organism: Hyphomicrobium nitrativorans
4 reactions.

1. D-glucose-6-phosphate aldose-ketose-isomerase (rxn00558_c0), EC 5.3.1.9
   D-glucose-6-phosphate <-> D-fructose-6-phosphate  (cytosol)

2. beta-D-Glucose 6-phosphate ketol-isomerase (rxn02380_c0), EC 5.3.1.9
   beta-D-Glucose 6-phosphate <-> D-fructose-6-phosphate  (cytosol)

3. alpha-D-Glucose 6-phosphate ketol-isomerase (rxn01977_c0), EC 5.3.1.9
   D-glucose-6-phosphate <-> beta-D-Glucose 6-phosphate  (cytosol)

4. alpha-D-Glucose 6-phosphate ketol-isomerase (rxn15364_c0), EC 5.3.1.9
   6-O-phosphonato-alpha-D-glucopyranose <-> 6-O-phosphonato-beta-D-fructofuranose  (cytosol)